Reactions with no subsystem in Enterococcus durans ATCC 6056
Subsystem of AGORA2 Enterococcus durans ATCC 6056, a genome-scale metabolic model of Enterococcus durans ATCC 6056, version 2.01. It holds 7 reactions and 21 genes.

1. ATP synthase (four protons for one ATP) (ATPS4), EC 3.6.3.14
   ADP [cytosol] + 4 proton [extracellular space] + hydrogenphosphate [cytosol] -> ATP [cytosol] + Water [cytosol] + 3 proton [cytosol]
   Genes: (1140001.3.peg.1971 and 1140001.3.peg.1972 and 1140001.3.peg.1973 and 1140001.3.peg.1974 and 1140001.3.peg.1975 and 1140001.3.peg.1976 and 1140001.3.peg.1977 and 1140001.3.peg.1978) or (1140001.3.peg.2019 and 1140001.3.peg.2020 and 1140001.3.peg.2021 and 1140001.3.peg.2022 and 1140001.3.peg.2023 and 1140001.3.peg.2024 and 1140001.3.peg.2025 and 1140001.3.peg.2026)

2. Fe2 NAD oxidoreductase (FE2DH)
   2 Fe2+ + proton + Nicotinamide adenine dinucleotide <-> 2 Fe3+ + Nicotinamide adenine dinucleotide - reduced  (cytosol)
   Genes: g.29871.CDS.2885 or g.29871.CDS.2852

3. biomass102
   0.0079397 10-Formyltetrahydrofolate + 0.0079397 2-Demethylmenaquinone 8 + 0.0079397 5-Methyltetrahydrofolate + 0.0079397 acyl carrier protein + 0.0018061 Peptidoglycan polymer (n subunits) + 0.0079397 Adenosylcobalamin + 0.0018061 Anteisoheptadecanoyllipoteichoic acid (n=24), linked, unsubstituted + 0.0018061 Anteisoheptadecanoyllipoteichoic acid (n=24), linked, N-acetyl-D-glucosamine + 0.0018061 Anteisoheptadecanoyllipoteichoic acid (n=24), linked, D-alanine substituted + 0.0018061 Anteisoheptadecanoyllipoteichoic acid (n=24), linked, glucose substituted + 0.26756 L-alanine + 0.0079397 S-Adenosyl-L-methionine + 0.1934 L-arginine + 0.14833 L-asparagine + 0.14833 L-aspartate + 41.2914 ATP + 0.0079397 calcium(2+) + 0.0079397 Chloride + 0.0085871 cardiolipin (tetraoctadecanoyl, n-C18:0) + 0.0085871 cardiolipin (14-methyl-hexadecanoyl, anteiso-C17) + 0.0085871 cardiolipin (15-methyl-hexadecanoyl, iso-C17) + 0.0079397 Coenzyme A + 0.0079397 Co2+ + 0.026124 CTP + 0.0079397 Cu2+ + 0.056954 L-cysteine + 0.016709 dATP + 0.010167 dCTP + 0.010167 dGTP + DNA replication + 0.016709 dTTP + 0.0079397 Flavin adenine dinucleotide oxidized + 0.0079397 Fe2+ + 0.0079397 Fe3+ + 0.26101 L-glutamine + 0.26101 L-glutamate + 0.40933 Glycine + 0.0018061 glycerol teichoic acid (n=45), linked, unsubstituted + 0.0018061 glycerol teichoic acid (n=45), linked, D-ala substituted + 0.0018061 glycerol teichoic acid (n=45), linked, glucose substituted + 0.0079397 Reduced glutathione + 0.042403 GTP + 41.257 proton + 0.081948 L-histidine + 0.0018061 Isoheptadecanoyllipoteichoic acid (n=24), linked, unsubstituted + 0.0018061 Isoheptadecanoyllipoteichoic acid (n=24), linked, N-acetyl-D-glucosamine + 0.0018061 Isoheptadecanoyllipoteichoic acid (n=24), linked, D-alanine substituted + 0.0018061 Isoheptadecanoyllipoteichoic acid (n=24), linked, glucose substituted + 0.27043 L-isoleucine + 0.0079397 potassium + 0.34746 L-leucine + 0.3237 L-lysine + 0.1135 L-methionine + 0.0079397 magnesium + 0.0079397 Mn2+ + 0.0079397 Menaquinone 8 + 0.0079397 Nicotinamide adenine dinucleotide + 0.0079397 Nicotinamide adenine dinucleotide phosphate + 0.0085871 phosphatidylethanolamine (dioctadecanoyl, n-C18:0) + 0.0085871 Phosphatidylethanolamine (14-methyl-hexadecanoyl, anteiso-C17) + 0.0085871 Phosphatidylethanolamine (15-methyl-hexadecanoyl, iso-C17) + 0.0085871 Phosphatidylglycerol (dioctadecanoyl, n-C18:0) + 0.0085871 Phosphatidylglycerol (14-methyl-hexadecanoyl, anteiso-C17) + 0.0085871 Phosphatidylglycerol (15-methyl-hexadecanoyl, iso-C17) + 0.17619 L-phenylalanine + 0.0079397 Protoheme + 0.16103 L-proline + Protein biosynthesis + 0.0079397 Putrescine + 0.0079397 Pyridoxal 5-phosphate + 0.0079397 Ubiquinone-8 + 0.0079397 Riboflavin + RNA transcription + 0.21675 L-serine + 0.0079397 Siroheme + 0.0079397 sulfate + 0.0079397 Spermidine + 0.0018061 Stearoyllipoteichoic acid (n=24), linked, unsubstituted + 0.0018061 Stearoyllipoteichoic acid (n=24), linked, N-acetyl-D-glucosamine + 0.0018061 Stearoyllipoteichoic acid (n=24), linked, D-alanine substituted + 0.0018061 Stearoyllipoteichoic acid (n=24), linked, glucose substituted + 0.0018061 minor teichoic acid (acetylgalactosamine glucose phosphate, n=30) + 0.0079397 5,6,7,8-Tetrahydrofolate + 0.0079397 Thiamine diphosphate + 0.18684 L-threonine + 0.054496 L-tryptophan + 0.11104 L-tyrosine + 0.0018061 Undecaprenyl diphosphate + 0.028225 UTP + 0.30772 L-valine + 0.0079397 Zinc -> 0.0072242 Peptidoglycan polymer (n-1 subunits) + 41.257 ADP + 0.0079397 apoprotein + Produced biomass + 0.0079397 Cobinamide + 0.0079397 5,6-Dimethylbenzimidazole + 45.354 Water + 41.2491 hydrogenphosphate + 0.1849 Diphosphate  (cytosol)

4. flavin reductase (NAD) (FLVRx), EC 1.5.1.36, 1.5.1.41
   proton + Nicotinamide adenine dinucleotide - reduced + Riboflavin -> Nicotinamide adenine dinucleotide + Reduced riboflavin  (cytosol)
   Genes: g.29871.CDS.610

5. NADH dehydrogenase (menaquinone-8 & 0 protons) (NADH10), EC 1.6.5.3
   proton + Menaquinone 8 + Nicotinamide adenine dinucleotide - reduced -> Menaquinol 8 + Nicotinamide adenine dinucleotide  (cytosol)
   Genes: g.29871.CDS.1747 or g.29871.CDS.1003

6. NADH dehydrogenase (ubiquinone-8 ) (NADH5), EC 1.6.5.3
   proton + Nicotinamide adenine dinucleotide - reduced + Ubiquinone-8 -> Nicotinamide adenine dinucleotide + Ubiquinol-8  (cytosol)
   Genes: g.29871.CDS.1003 or g.29871.CDS.1747

7. NADH dehydrogenase (demethylmenaquinone-8 & 0 protons) (NADH9), EC 1.6.5.3
   2-Demethylmenaquinone 8 + proton + Nicotinamide adenine dinucleotide - reduced -> 2-Demethylmenaquinol 8 + Nicotinamide adenine dinucleotide  (cytosol)
   Genes: g.29871.CDS.1747 or g.29871.CDS.1003